Pathway: Metabolic pathways - Ancylobacter novellus (part 1 of 8)
KEGG pathway sno01100
Organism: Ancylobacter novellus (Prokaryotes > Bacteria > Alphaproteobacteria > Ancylobacter)
Projected from a reference pathway through KEGG orthologs, so not all of it need apply to this organism.
Class: Pathway map

Fatty acid biosynthesis, elongation (module M00083, complete in this genome):
1. Acetyl-[acyl-carrier protein] + Malonyl-[acyl-carrier protein] <=> Acetoacetyl-[acp]. Acetyl-[acyl-carrier protein] + Malonyl-[acyl-carrier protein] <=> Acetoacetyl-[acp] + CO2 + Acyl-carrier protein (R04355, EC 2.3.1.179, 2.3.1.41). Catalysed by 3-oxoacyl-[acyl-carrier-protein] synthase I: Snov_0247; 3-oxoacyl-[acyl-carrier-protein] synthase II: Snov_0939, Snov_0940, Snov_1087.
2. Acetoacetyl-[acp] <=> (3R)-3-Hydroxybutanoyl-[acyl-carrier protein]. (3R)-3-Hydroxybutanoyl-[acyl-carrier protein] + NADP+ <=> Acetoacetyl-[acp] + NADPH + H+ (R04533, EC 1.1.1.100). Catalysed by 3-oxoacyl-[acyl-carrier protein] reductase: Snov_0174, Snov_0363, Snov_1085, Snov_1600, Snov_1730, Snov_4066, Snov_4265, Snov_4267.
3. (3R)-3-Hydroxybutanoyl-[acyl-carrier protein] <=> But-2-enoyl-[acyl-carrier protein]. (3R)-3-Hydroxybutanoyl-[acyl-carrier protein] <=> But-2-enoyl-[acyl-carrier protein] + H2O (R04428, EC 4.2.1.59). Catalysed by 3-hydroxyacyl-[acyl-carrier protein] dehydratase / trans-2-decenoyl-[acyl-carrier protein] isomerase: Snov_0246; 3-hydroxyacyl-[acyl-carrier-protein] dehydratase: Snov_0941, Snov_1829.
4. But-2-enoyl-[acyl-carrier protein] <=> Butyryl-[acp]. Butyryl-[acp] + NAD+ <=> But-2-enoyl-[acyl-carrier protein] + NADH + H+ (R04429, EC 1.3.1.9). Catalysed by enoyl-[acyl-carrier protein] reductase I: Snov_0248, Snov_0266, Snov_4212. Alternatively: Butyryl-[acp] + NADP+ <=> But-2-enoyl-[acyl-carrier protein] + NADPH + H+ (R04430, EC 1.3.1.10). Catalysed by enoyl-[acyl-carrier protein] reductase I: Snov_0248, Snov_0266, Snov_4212.
5. Butyryl-[acp] + Malonyl-[acyl-carrier protein] <=> 3-Oxohexanoyl-[acp]. Butyryl-[acp] + Malonyl-[acyl-carrier protein] <=> 3-Oxohexanoyl-[acp] + CO2 + Acyl-carrier protein (R04952, EC 2.3.1.179, 2.3.1.41). Catalysed by 3-oxoacyl-[acyl-carrier-protein] synthase I: Snov_0247; 3-oxoacyl-[acyl-carrier-protein] synthase II: Snov_0939, Snov_0940, Snov_1087.
6. 3-Oxohexanoyl-[acp] <=> (3R)-3-Hydroxyhexanoyl-[acyl-carrier protein]. (3R)-3-Hydroxyhexanoyl-[acyl-carrier protein] + NADP+ <=> 3-Oxohexanoyl-[acp] + NADPH + H+ (R04953, EC 1.1.1.100). Catalysed by 3-oxoacyl-[acyl-carrier protein] reductase: Snov_0174, Snov_0363, Snov_1085, Snov_1600, Snov_1730, Snov_4066, Snov_4265, Snov_4267.
7. (3R)-3-Hydroxyhexanoyl-[acyl-carrier protein] <=> trans-Hex-2-enoyl-[acp]. (3R)-3-Hydroxyhexanoyl-[acyl-carrier protein] <=> trans-Hex-2-enoyl-[acp] + H2O (R04954, EC 4.2.1.59). Catalysed by 3-hydroxyacyl-[acyl-carrier protein] dehydratase / trans-2-decenoyl-[acyl-carrier protein] isomerase: Snov_0246; 3-hydroxyacyl-[acyl-carrier-protein] dehydratase: Snov_0941, Snov_1829.
8. trans-Hex-2-enoyl-[acp] <=> Hexanoyl-[acp]. Hexanoyl-[acp] + NAD+ <=> trans-Hex-2-enoyl-[acp] + NADH + H+ (R04955, EC 1.3.1.9). Catalysed by enoyl-[acyl-carrier protein] reductase I: Snov_0248, Snov_0266, Snov_4212. Alternatively: Hexanoyl-[acp] + NADP+ <=> trans-Hex-2-enoyl-[acp] + NADPH + H+ (R04956, EC 1.3.1.10). Catalysed by enoyl-[acyl-carrier protein] reductase I: Snov_0248, Snov_0266, Snov_4212.
9. Hexanoyl-[acp] + Malonyl-[acyl-carrier protein] <=> 3-Oxooctanoyl-[acp]. Hexanoyl-[acp] + Malonyl-[acyl-carrier protein] <=> 3-Oxooctanoyl-[acp] + CO2 + Acyl-carrier protein (R04957, EC 2.3.1.179, 2.3.1.41). Catalysed by 3-oxoacyl-[acyl-carrier-protein] synthase I: Snov_0247; 3-oxoacyl-[acyl-carrier-protein] synthase II: Snov_0939, Snov_0940, Snov_1087.
10. 3-Oxooctanoyl-[acp] <=> (3R)-3-Hydroxyoctanoyl-[acyl-carrier protein]. (3R)-3-Hydroxyoctanoyl-[acyl-carrier protein] + NADP+ <=> 3-Oxooctanoyl-[acp] + NADPH + H+ (R04536, EC 1.1.1.100). Catalysed by 3-oxoacyl-[acyl-carrier protein] reductase: Snov_0174, Snov_0363, Snov_1085, Snov_1600, Snov_1730, Snov_4066, Snov_4265, Snov_4267.
11. (3R)-3-Hydroxyoctanoyl-[acyl-carrier protein] <=> trans-Oct-2-enoyl-[acp]. (3R)-3-Hydroxyoctanoyl-[acyl-carrier protein] <=> trans-Oct-2-enoyl-[acp] + H2O (R04537, EC 4.2.1.59). Catalysed by 3-hydroxyacyl-[acyl-carrier protein] dehydratase / trans-2-decenoyl-[acyl-carrier protein] isomerase: Snov_0246; 3-hydroxyacyl-[acyl-carrier-protein] dehydratase: Snov_0941, Snov_1829.
12. trans-Oct-2-enoyl-[acp] <=> Octanoyl-[acp]. Octanoyl-[acp] + NAD+ <=> trans-Oct-2-enoyl-[acp] + NADH + H+ (R04958, EC 1.3.1.9). Catalysed by enoyl-[acyl-carrier protein] reductase I: Snov_0248, Snov_0266, Snov_4212. Alternatively: Octanoyl-[acp] + NADP+ <=> trans-Oct-2-enoyl-[acp] + NADPH + H+ (R04959, EC 1.3.1.10). Catalysed by enoyl-[acyl-carrier protein] reductase I: Snov_0248, Snov_0266, Snov_4212.
13. Octanoyl-[acp] + Malonyl-[acyl-carrier protein] <=> 3-Oxodecanoyl-[acp]. Octanoyl-[acp] + Malonyl-[acyl-carrier protein] <=> 3-Oxodecanoyl-[acp] + CO2 + Acyl-carrier protein (R04960, EC 2.3.1.179, 2.3.1.41). Catalysed by 3-oxoacyl-[acyl-carrier-protein] synthase I: Snov_0247; 3-oxoacyl-[acyl-carrier-protein] synthase II: Snov_0939, Snov_0940, Snov_1087.
14. 3-Oxodecanoyl-[acp] <=> (3R)-3-Hydroxydecanoyl-[acyl-carrier protein]. (3R)-3-Hydroxydecanoyl-[acyl-carrier protein] + NADP+ <=> 3-Oxodecanoyl-[acp] + NADPH (R04534, EC 1.1.1.100). Catalysed by 3-oxoacyl-[acyl-carrier protein] reductase: Snov_0174, Snov_0363, Snov_1085, Snov_1600, Snov_1730, Snov_4066, Snov_4265, Snov_4267.
15. (3R)-3-Hydroxydecanoyl-[acyl-carrier protein] <=> trans-Dec-2-enoyl-[acp]. (3R)-3-Hydroxydecanoyl-[acyl-carrier protein] <=> trans-Dec-2-enoyl-[acp] + H2O (R04535, EC 4.2.1.59). Catalysed by 3-hydroxyacyl-[acyl-carrier protein] dehydratase / trans-2-decenoyl-[acyl-carrier protein] isomerase: Snov_0246; 3-hydroxyacyl-[acyl-carrier-protein] dehydratase: Snov_0941, Snov_1829.
16. trans-Dec-2-enoyl-[acp] <=> Decanoyl-[acp]. Decanoyl-[acp] + NAD+ <=> trans-Dec-2-enoyl-[acp] + NADH + H+ (R04961, EC 1.3.1.9). Catalysed by enoyl-[acyl-carrier protein] reductase I: Snov_0248, Snov_0266, Snov_4212. Alternatively: Decanoyl-[acp] + NADP+ <=> trans-Dec-2-enoyl-[acp] + NADPH + H+ (R04962, EC 1.3.1.10). Catalysed by enoyl-[acyl-carrier protein] reductase I: Snov_0248, Snov_0266, Snov_4212.
17. Decanoyl-[acp] + Malonyl-[acyl-carrier protein] <=> 3-Oxododecanoyl-[acp]. Decanoyl-[acp] + Malonyl-[acyl-carrier protein] <=> 3-Oxododecanoyl-[acp] + CO2 + Acyl-carrier protein (R04963, EC 2.3.1.179, 2.3.1.41). Catalysed by 3-oxoacyl-[acyl-carrier-protein] synthase I: Snov_0247; 3-oxoacyl-[acyl-carrier-protein] synthase II: Snov_0939, Snov_0940, Snov_1087.
18. 3-Oxododecanoyl-[acp] <=> (3R)-3-Hydroxydodecanoyl-[acyl-carrier protein]. (3R)-3-Hydroxydodecanoyl-[acyl-carrier protein] + NADP+ <=> 3-Oxododecanoyl-[acp] + NADPH + H+ (R04964, EC 1.1.1.100). Catalysed by 3-oxoacyl-[acyl-carrier protein] reductase: Snov_0174, Snov_0363, Snov_1085, Snov_1600, Snov_1730, Snov_4066, Snov_4265, Snov_4267.
19. (3R)-3-Hydroxydodecanoyl-[acyl-carrier protein] <=> trans-Dodec-2-enoyl-[acp]. (3R)-3-Hydroxydodecanoyl-[acyl-carrier protein] <=> trans-Dodec-2-enoyl-[acp] + H2O (R04965, EC 4.2.1.59). Catalysed by 3-hydroxyacyl-[acyl-carrier protein] dehydratase / trans-2-decenoyl-[acyl-carrier protein] isomerase: Snov_0246; 3-hydroxyacyl-[acyl-carrier-protein] dehydratase: Snov_0941, Snov_1829.
20. trans-Dodec-2-enoyl-[acp] <=> Dodecanoyl-[acyl-carrier protein]. Dodecanoyl-[acyl-carrier protein] + NAD+ <=> trans-Dodec-2-enoyl-[acp] + NADH + H+ (R04724, EC 1.3.1.9). Catalysed by enoyl-[acyl-carrier protein] reductase I: Snov_0248, Snov_0266, Snov_4212. Alternatively: Dodecanoyl-[acyl-carrier protein] + NADP+ <=> trans-Dodec-2-enoyl-[acp] + NADPH + H+ (R04725, EC 1.3.1.10). Catalysed by enoyl-[acyl-carrier protein] reductase I: Snov_0248, Snov_0266, Snov_4212.
21. Dodecanoyl-[acyl-carrier protein] + Malonyl-[acyl-carrier protein] <=> 3-Oxotetradecanoyl-[acp]. Dodecanoyl-[acyl-carrier protein] + Malonyl-[acyl-carrier protein] <=> 3-Oxotetradecanoyl-[acp] + CO2 + Acyl-carrier protein (R04726, EC 2.3.1.179, 2.3.1.41). Catalysed by 3-oxoacyl-[acyl-carrier-protein] synthase I: Snov_0247; 3-oxoacyl-[acyl-carrier-protein] synthase II: Snov_0939, Snov_0940, Snov_1087.
22. 3-Oxotetradecanoyl-[acp] <=> (3R)-3-Hydroxytetradecanoyl-[acyl-carrier protein]. (3R)-3-Hydroxytetradecanoyl-[acyl-carrier protein] + NADP+ <=> 3-Oxotetradecanoyl-[acp] + NADPH + H+ (R04566, EC 1.1.1.100). Catalysed by 3-oxoacyl-[acyl-carrier protein] reductase: Snov_0174, Snov_0363, Snov_1085, Snov_1600, Snov_1730, Snov_4066, Snov_4265, Snov_4267.
23. (3R)-3-Hydroxytetradecanoyl-[acyl-carrier protein] <=> trans-Tetradec-2-enoyl-[acp]. (3R)-3-Hydroxytetradecanoyl-[acyl-carrier protein] <=> trans-Tetradec-2-enoyl-[acp] + H2O (R04568, EC 4.2.1.59). Catalysed by 3-hydroxyacyl-[acyl-carrier protein] dehydratase / trans-2-decenoyl-[acyl-carrier protein] isomerase: Snov_0246; 3-hydroxyacyl-[acyl-carrier-protein] dehydratase: Snov_0941, Snov_1829.
24. trans-Tetradec-2-enoyl-[acp] <=> Tetradecanoyl-[acp]. Tetradecanoyl-[acp] + NAD+ <=> trans-Tetradec-2-enoyl-[acp] + NADH + H+ (R04966, EC 1.3.1.9). Catalysed by enoyl-[acyl-carrier protein] reductase I: Snov_0248, Snov_0266, Snov_4212. Alternatively: Tetradecanoyl-[acp] + NADP+ <=> trans-Tetradec-2-enoyl-[acp] + NADPH + H+ (R04967, EC 1.3.1.10). Catalysed by enoyl-[acyl-carrier protein] reductase I: Snov_0248, Snov_0266, Snov_4212.
25. Tetradecanoyl-[acp] + Malonyl-[acyl-carrier protein] <=> 3-Oxohexadecanoyl-[acp]. Tetradecanoyl-[acp] + Malonyl-[acyl-carrier protein] <=> 3-Oxohexadecanoyl-[acp] + CO2 + Acyl-carrier protein (R04968, EC 2.3.1.179, 2.3.1.41). Catalysed by 3-oxoacyl-[acyl-carrier-protein] synthase I: Snov_0247; 3-oxoacyl-[acyl-carrier-protein] synthase II: Snov_0939, Snov_0940, Snov_1087.
26. 3-Oxohexadecanoyl-[acp] <=> (3R)-3-Hydroxypalmitoyl-[acyl-carrier protein]. (3R)-3-Hydroxypalmitoyl-[acyl-carrier protein] + NADP+ <=> 3-Oxohexadecanoyl-[acp] + NADPH + H+ (R04543, EC 1.1.1.100). Catalysed by 3-oxoacyl-[acyl-carrier protein] reductase: Snov_0174, Snov_0363, Snov_1085, Snov_1600, Snov_1730, Snov_4066, Snov_4265, Snov_4267.
27. (3R)-3-Hydroxypalmitoyl-[acyl-carrier protein] <=> trans-Hexadec-2-enoyl-[acp]. (3R)-3-Hydroxypalmitoyl-[acyl-carrier protein] <=> trans-Hexadec-2-enoyl-[acp] + H2O (R04544, EC 4.2.1.59). Catalysed by 3-hydroxyacyl-[acyl-carrier protein] dehydratase / trans-2-decenoyl-[acyl-carrier protein] isomerase: Snov_0246; 3-hydroxyacyl-[acyl-carrier-protein] dehydratase: Snov_0941, Snov_1829.
28. trans-Hexadec-2-enoyl-[acp] <=> Hexadecanoyl-[acp]. Hexadecanoyl-[acp] + NAD+ <=> trans-Hexadec-2-enoyl-[acp] + NADH + H+ (R04969, EC 1.3.1.9). Catalysed by enoyl-[acyl-carrier protein] reductase I: Snov_0248, Snov_0266, Snov_4212. Alternatively: Hexadecanoyl-[acp] + NADP+ <=> trans-Hexadec-2-enoyl-[acp] + NADPH + H+ (R04970, EC 1.3.1.10). Catalysed by enoyl-[acyl-carrier protein] reductase I: Snov_0248, Snov_0266, Snov_4212.

Reductive pentose phosphate cycle (Calvin cycle) (module M00165, complete in this genome):
1. CO2 + D-Ribulose 1,5-bisphosphate <=> 3-Phospho-D-glycerate. D-Ribulose 1,5-bisphosphate + CO2 + H2O <=> 2 3-Phospho-D-glycerate (R00024, EC 4.1.1.39). Catalysed by ribulose-bisphosphate carboxylase large chain: Snov_0428; ribulose-bisphosphate carboxylase small chain: Snov_0429.
2. 3-Phospho-D-glycerate <=> 3-Phospho-D-glyceroyl phosphate. ATP + 3-Phospho-D-glycerate <=> ADP + 3-Phospho-D-glyceroyl phosphate (R01512, EC 2.7.2.3). Catalysed by phosphoglycerate kinase: Snov_3071.
3. 3-Phospho-D-glyceroyl phosphate <=> D-Glyceraldehyde 3-phosphate. D-Glyceraldehyde 3-phosphate + Orthophosphate + NAD+ <=> 3-Phospho-D-glyceroyl phosphate + NADH + H+ (R01061, EC 1.2.1.12). Catalysed by glyceraldehyde 3-phosphate dehydrogenase (phosphorylating): Snov_3070.
4. D-Glyceraldehyde 3-phosphate <=> Glycerone phosphate (R01015, EC 5.3.1.1). Catalysed by triosephosphate isomerase (TIM): Snov_1812.
5. D-Glyceraldehyde 3-phosphate + Glycerone phosphate <=> D-Fructose 1,6-bisphosphate. D-Fructose 1,6-bisphosphate <=> Glycerone phosphate + D-Glyceraldehyde 3-phosphate (R01068, EC 4.1.2.13). Catalysed by fructose-bisphosphate aldolase, class I: Snov_3072; fructose-bisphosphate aldolase, class II: Snov_0427.
6. D-Fructose 1,6-bisphosphate <=> D-Fructose 6-phosphate. D-Fructose 1,6-bisphosphate + H2O <=> D-Fructose 6-phosphate + Orthophosphate (R00762, EC 3.1.3.11). Catalysed by fructose-1,6-bisphosphatase I: Snov_0424; fructose-1,6-bisphosphatase II / sedoheptulose-1,7-bisphosphatase: Snov_1366.
7. D-Fructose 6-phosphate + D-Glyceraldehyde 3-phosphate <=> D-Erythrose 4-phosphate + D-Xylulose 5-phosphate (R01067, EC 2.2.1.1). Catalysed by transketolase: Snov_0426, Snov_3069.
8. D-Erythrose 4-phosphate + Glycerone phosphate <=> Sedoheptulose 1,7-bisphosphate. Sedoheptulose 1,7-bisphosphate <=> Glycerone phosphate + D-Erythrose 4-phosphate (R01829, EC 4.1.2.13). Catalysed by fructose-bisphosphate aldolase, class I: Snov_3072; fructose-bisphosphate aldolase, class II: Snov_0427.
9. From the product of step 7: D-Erythrose 4-phosphate + D-Fructose 6-phosphate <=> Sedoheptulose 7-phosphate + D-Glyceraldehyde 3-phosphate. Sedoheptulose 7-phosphate + D-Glyceraldehyde 3-phosphate <=> D-Erythrose 4-phosphate + D-Fructose 6-phosphate (R08575, EC 2.2.1.2). Catalysed by transaldolase: Snov_3987.
10. From the product of step 8: Sedoheptulose 1,7-bisphosphate <=> Sedoheptulose 7-phosphate. Sedoheptulose 1,7-bisphosphate + H2O <=> Sedoheptulose 7-phosphate + Orthophosphate (R01845, EC 3.1.3.11, 3.1.3.37). Catalysed by fructose-1,6-bisphosphatase II / sedoheptulose-1,7-bisphosphatase: Snov_1366.
11. Sedoheptulose 7-phosphate + D-Glyceraldehyde 3-phosphate <=> D-Ribose 5-phosphate + D-Xylulose 5-phosphate (R01641, EC 2.2.1.1). Catalysed by transketolase: Snov_0426, Snov_3069.
12. D-Ribose 5-phosphate <=> D-Ribulose 5-phosphate (R01056, EC 5.3.1.6). Catalysed by ribose 5-phosphate isomerase A: Snov_0900; ribose 5-phosphate isomerase B: Snov_1740.
13. From the product of step 11: D-Xylulose 5-phosphate <=> D-Ribulose 5-phosphate. D-Ribulose 5-phosphate <=> D-Xylulose 5-phosphate (R01529, EC 5.1.3.1). Catalysed by ribulose-phosphate 3-epimerase: Snov_0431, Snov_2141.
14. D-Ribulose 5-phosphate <=> D-Ribulose 1,5-bisphosphate. ATP + D-Ribulose 5-phosphate <=> ADP + D-Ribulose 1,5-bisphosphate (R01523, EC 2.7.1.19). Catalysed by phosphoribulokinase: Snov_0425.

Citrate cycle (TCA cycle, Krebs cycle) (module M00009, complete in this genome):
1. Acetyl-CoA + Oxaloacetate <=> Citrate. Citrate + CoA <=> Acetyl-CoA + H2O + Oxaloacetate (R00351, EC 2.3.3.1). Catalysed by citrate synthase: Snov_1825.
2. Citrate <=> Isocitrate. Citrate <=> cis-Aconitate + H2O (R01325, EC 4.2.1.3). Catalysed by aconitate hydratase A / 2-methylisocitrate dehydratase: Snov_1020, Snov_3489. Then: Isocitrate <=> cis-Aconitate + H2O (R01900, EC 4.2.1.3). Catalysed by aconitate hydratase A / 2-methylisocitrate dehydratase: Snov_1020, Snov_3489. Alternatively: Citrate <=> Isocitrate (R01324, EC 4.2.1.3). Catalysed by aconitate hydratase A / 2-methylisocitrate dehydratase: Snov_1020, Snov_3489.
3. Isocitrate <=> 2-Oxoglutarate. Isocitrate + NADP+ <=> Oxalosuccinate + NADPH + H+ (R01899, EC 1.1.1.42). Catalysed by isocitrate dehydrogenase: Snov_2160. Then: Oxalosuccinate <=> 2-Oxoglutarate + CO2 (R00268, EC 1.1.1.42). Catalysed by isocitrate dehydrogenase: Snov_2160. Alternatively: Isocitrate + NADP+ <=> 2-Oxoglutarate + CO2 + NADPH + H+ (R00267, EC 1.1.1.42). Catalysed by isocitrate dehydrogenase: Snov_2160.
4. 2-Oxoglutarate + Enzyme N6-(lipoyl)lysine => [Dihydrolipoyllysine-residue succinyltransferase] S-succinyldihydrolipoyllysine. 2-Oxoglutarate + Thiamin diphosphate <=> 3-Carboxy-1-hydroxypropyl-ThPP + CO2 (R00621, EC 1.2.4.2). Catalysed by 2-oxoglutarate dehydrogenase E1 component: Snov_3300. Then: 3-Carboxy-1-hydroxypropyl-ThPP + Enzyme N6-(lipoyl)lysine <=> [Dihydrolipoyllysine-residue succinyltransferase] S-succinyldihydrolipoyllysine + Thiamin diphosphate (R03316, EC 1.2.4.2). Catalysed by 2-oxoglutarate dehydrogenase E1 component: Snov_3300. Alternatively: 2-Oxoglutarate + Enzyme N6-(lipoyl)lysine <=> [Dihydrolipoyllysine-residue succinyltransferase] S-succinyldihydrolipoyllysine + CO2 (R01700, EC 1.2.4.2). Catalysed by 2-oxoglutarate dehydrogenase E1 component: Snov_3300.
5. [Dihydrolipoyllysine-residue succinyltransferase] S-succinyldihydrolipoyllysine => Succinyl-CoA + Enzyme N6-(dihydrolipoyl)lysine. Succinyl-CoA + Enzyme N6-(dihydrolipoyl)lysine <=> CoA + [Dihydrolipoyllysine-residue succinyltransferase] S-succinyldihydrolipoyllysine (R02570, EC 2.3.1.61). Catalysed by 2-oxoglutarate dehydrogenase E2 component (dihydrolipoamide succinyltransferase): Snov_3301.
6. Enzyme N6-(dihydrolipoyl)lysine <=> Enzyme N6-(lipoyl)lysine. Enzyme N6-(dihydrolipoyl)lysine + NAD+ <=> Enzyme N6-(lipoyl)lysine + NADH + H+ (R07618, EC 1.8.1.4). Catalysed by dihydrolipoyl dehydrogenase: Snov_1791, Snov_3303.
7. Succinyl-CoA <=> Succinate. ATP + Succinate + CoA <=> ADP + Orthophosphate + Succinyl-CoA (R00405, EC 6.2.1.5). Catalysed by succinyl-CoA synthetase alpha subunit: Snov_2989; succinyl-CoA synthetase beta subunit: Snov_2988. Alternatively: Succinyl-CoA + Acetate <=> Acetyl-CoA + Succinate (R10343, EC 2.8.3.18). Catalysed by succinyl-CoA:acetate CoA-transferase: Snov_1616.
8. Succinate <=> Fumarate. Quinone + Succinate <=> Hydroquinone + Fumarate (R02164, EC 1.3.5.1). Catalysed by succinate dehydrogenase flavoprotein subunit: Snov_3318; succinate dehydrogenase iron-sulfur subunit: Snov_3317; succinate dehydrogenase cytochrome b subunit: Snov_3320; succinate dehydrogenase membrane anchor subunit: Snov_3319.
9. Fumarate <=> (S)-Malate. (S)-Malate <=> Fumarate + H2O (R01082, EC 4.2.1.2). Catalysed by fumarate hydratase, class II: Snov_3100.
10. (S)-Malate <=> Oxaloacetate. (S)-Malate + NAD+ <=> Oxaloacetate + NADH + H+ (R00342, EC 1.1.1.37). Catalysed by malate dehydrogenase: Snov_3299.

Pentose phosphate pathway (Pentose phosphate cycle) (module M00004, complete in this genome):
1. beta-D-Glucose 6-phosphate <=> D-Glucono-1,5-lactone 6-phosphate. beta-D-Glucose 6-phosphate + NADP+ <=> D-Glucono-1,5-lactone 6-phosphate + NADPH + H+ (R02736, EC 1.1.1.363, 1.1.1.49). Catalysed by glucose-6-phosphate 1-dehydrogenase: Snov_3398, Snov_3856. Alternatively: beta-D-Glucose 6-phosphate + NAD+ <=> D-Glucono-1,5-lactone 6-phosphate + NADH + H+ (R10907, EC 1.1.1.363). Catalysed by glucose-6-phosphate 1-dehydrogenase: Snov_3398, Snov_3856.
2. D-Glucono-1,5-lactone 6-phosphate <=> 6-Phospho-D-gluconate. D-Glucono-1,5-lactone 6-phosphate + H2O <=> 6-Phospho-D-gluconate (R02035, EC 3.1.1.31). Catalysed by 6-phosphogluconolactonase: Snov_3399.
3. 6-Phospho-D-gluconate <=> D-Ribulose 5-phosphate. 6-Phospho-D-gluconate + NADP+ <=> D-Ribulose 5-phosphate + CO2 + NADPH + H+ (R01528, EC 1.1.1.44). Catalysed by 6-phosphogluconate dehydrogenase: Snov_3857. Alternatively: 6-Phospho-D-gluconate + NAD+ <=> D-Ribulose 5-phosphate + CO2 + NADH + H+ (R10221, EC 1.1.1.343). Catalysed by 6-phosphogluconate dehydrogenase: Snov_3857.
4. D-Ribulose 5-phosphate <=> D-Xylulose 5-phosphate. Reaction R01529 (Snov_0431, Snov_2141), as in step 13 of module M00165.
5. From the product of step 3: D-Ribulose 5-phosphate <=> D-Ribose 5-phosphate. Reaction R01056 (Snov_0900, Snov_1740), as in step 12 of module M00165.
6. D-Ribose 5-phosphate + D-Xylulose 5-phosphate <=> Sedoheptulose 7-phosphate + D-Glyceraldehyde 3-phosphate. Reaction R01641 (Snov_0426, Snov_3069), as in step 11 of module M00165.
7. Sedoheptulose 7-phosphate + D-Glyceraldehyde 3-phosphate <=> D-Erythrose 4-phosphate + D-Fructose 6-phosphate. Reaction R08575 (Snov_3987), as in step 9 of module M00165.
8. D-Erythrose 4-phosphate + D-Xylulose 5-phosphate <=> D-Fructose 6-phosphate + D-Glyceraldehyde 3-phosphate. Reaction R01067 (Snov_0426, Snov_3069), as in step 7 of module M00165.
9. D-Fructose 6-phosphate <=> alpha-D-Glucose 6-phosphate. alpha-D-Glucose 6-phosphate <=> D-Fructose 6-phosphate (R13199, EC 5.3.1.9). Catalysed by glucose-6-phosphate isomerase: Snov_2251.
10. alpha-D-Glucose 6-phosphate <=> beta-D-Glucose 6-phosphate (R02739, EC 5.3.1.9). Catalysed by glucose-6-phosphate isomerase: Snov_2251.

Valine/isoleucine biosynthesis, pyruvate => valine / 2-oxobutanoate => isoleucine (module M00019, complete in this genome):
1. Pyruvate <=> (S)-2-Acetolactate. (S)-2-Acetolactate + CO2 <=> 2 Pyruvate (R00226, EC 2.2.1.6). Catalysed by acetolactate synthase I/II/III large subunit: Snov_0326, Snov_0571; acetolactate synthase I/III small subunit: Snov_0327.
2. (S)-2-Acetolactate <=> 3-Hydroxy-3-methyl-2-oxobutanoic acid (R05071, EC 1.1.1.86). Catalysed by ketol-acid reductoisomerase: Snov_0330.
3. 3-Hydroxy-3-methyl-2-oxobutanoic acid => (R)-2,3-Dihydroxy-3-methylbutanoate. (R)-2,3-Dihydroxy-3-methylbutanoate + NADP+ <=> 3-Hydroxy-3-methyl-2-oxobutanoic acid + NADPH + H+ (R04440, EC 1.1.1.86). Catalysed by ketol-acid reductoisomerase: Snov_0330.
* Alternative to steps 2-3: (S)-2-Acetolactate => (R)-2,3-Dihydroxy-3-methylbutanoate. (R)-2,3-Dihydroxy-3-methylbutanoate + NADP+ <=> (S)-2-Acetolactate + NADPH + H+ (R04439, EC 1.1.1.86). Catalysed by ketol-acid reductoisomerase: Snov_0330.
4. (R)-2,3-Dihydroxy-3-methylbutanoate <=> 3-Methyl-2-oxobutanoic acid. (R)-2,3-Dihydroxy-3-methylbutanoate <=> 3-Methyl-2-oxobutanoic acid + H2O (R04441, EC 4.2.1.9). Catalysed by dihydroxy-acid dehydratase: Snov_1897, Snov_2388, Snov_4324.
5. 3-Methyl-2-oxobutanoic acid <=> L-Valine. L-Valine + 2-Oxoglutarate <=> 3-Methyl-2-oxobutanoic acid + L-Glutamate (R01214, EC 2.6.1.42). Catalysed by branched-chain amino acid aminotransferase: Snov_0653, Snov_2283, Snov_2455.
6. New starting compound: 2-Oxobutanoate <=> (S)-2-Aceto-2-hydroxybutanoate. Pyruvate + 2-Oxobutanoate <=> (S)-2-Aceto-2-hydroxybutanoate + CO2 (R08648, EC 2.2.1.6). Catalysed by acetolactate synthase I/II/III large subunit: Snov_0326, Snov_0571; acetolactate synthase I/III small subunit: Snov_0327.
7. (S)-2-Aceto-2-hydroxybutanoate <=> (R)-3-Hydroxy-3-methyl-2-oxopentanoate (R05069, EC 1.1.1.86). Catalysed by ketol-acid reductoisomerase: Snov_0330.
8. (R)-3-Hydroxy-3-methyl-2-oxopentanoate => (R)-2,3-Dihydroxy-3-methylpentanoate. (R)-2,3-Dihydroxy-3-methylpentanoate + NADP+ <=> (R)-3-Hydroxy-3-methyl-2-oxopentanoate + NADPH + H+ (R05068, EC 1.1.1.86). Catalysed by ketol-acid reductoisomerase: Snov_0330.
9. (R)-2,3-Dihydroxy-3-methylpentanoate <=> (S)-3-Methyl-2-oxopentanoic acid. (R)-2,3-Dihydroxy-3-methylpentanoate <=> (S)-3-Methyl-2-oxopentanoic acid + H2O (R05070, EC 4.2.1.9). Catalysed by dihydroxy-acid dehydratase: Snov_1897, Snov_2388, Snov_4324.
10. (S)-3-Methyl-2-oxopentanoic acid <=> L-Isoleucine. L-Isoleucine + 2-Oxoglutarate <=> (S)-3-Methyl-2-oxopentanoic acid + L-Glutamate (R02199, EC 2.6.1.42). Catalysed by branched-chain amino acid aminotransferase: Snov_0653, Snov_2283, Snov_2455.

De novo purine biosynthesis, PRPP + glutamine => IMP (module M00048, complete in this genome):
1. 5-Phospho-alpha-D-ribose 1-diphosphate + L-Glutamine <=> 5-Phosphoribosylamine. 5-Phosphoribosylamine + Diphosphate + L-Glutamate <=> L-Glutamine + 5-Phospho-alpha-D-ribose 1-diphosphate + H2O (R01072, EC 2.4.2.14). Catalysed by amidophosphoribosyltransferase: Snov_1074.
2. 5-Phosphoribosylamine <=> 5'-Phosphoribosylglycinamide. ATP + 5-Phosphoribosylamine + Glycine <=> ADP + Orthophosphate + 5'-Phosphoribosylglycinamide (R04144, EC 6.3.4.13). Catalysed by phosphoribosylamine---glycine ligase: Snov_3915.
3. 5'-Phosphoribosylglycinamide <=> 5'-Phosphoribosyl-N-formylglycinamide. 10-Formyltetrahydrofolate + 5'-Phosphoribosylglycinamide <=> Tetrahydrofolate + 5'-Phosphoribosyl-N-formylglycinamide (R04325, EC 2.1.2.2). Catalysed by phosphoribosylglycinamide formyltransferase 1: Snov_1111.
4. 5'-Phosphoribosyl-N-formylglycinamide <=> 2-(Formamido)-N1-(5'-phosphoribosyl)acetamidine. ATP + 5'-Phosphoribosyl-N-formylglycinamide + L-Glutamine + H2O <=> ADP + Orthophosphate + 2-(Formamido)-N1-(5'-phosphoribosyl)acetamidine + L-Glutamate (R04463, EC 6.3.5.3). Catalysed by phosphoribosylformylglycinamidine synthase subunit PurS: Snov_2148; phosphoribosylformylglycinamidine synthase subunit PurQ / glutaminase: Snov_2149; phosphoribosylformylglycinamidine synthase subunit PurL: Snov_2150.
5. 2-(Formamido)-N1-(5'-phosphoribosyl)acetamidine <=> Aminoimidazole ribotide. ATP + 2-(Formamido)-N1-(5'-phosphoribosyl)acetamidine <=> ADP + Orthophosphate + Aminoimidazole ribotide (R04208, EC 6.3.3.1). Catalysed by phosphoribosylformylglycinamidine cyclo-ligase: Snov_1112.
6. Aminoimidazole ribotide <=> 5-Carboxyamino-1-(5-phospho-D-ribosyl)imidazole. ATP + Aminoimidazole ribotide + HCO3- <=> ADP + Orthophosphate + 5-Carboxyamino-1-(5-phospho-D-ribosyl)imidazole (R07404, EC 6.3.4.18). Catalysed by 5-(carboxyamino)imidazole ribonucleotide synthase: Snov_3115.
7. 5-Carboxyamino-1-(5-phospho-D-ribosyl)imidazole <=> 1-(5-Phospho-D-ribosyl)-5-amino-4-imidazolecarboxylate (R07405, EC 5.4.99.18). Catalysed by 5-(carboxyamino)imidazole ribonucleotide mutase: Snov_3114.
8. 1-(5-Phospho-D-ribosyl)-5-amino-4-imidazolecarboxylate <=> 1-(5'-Phosphoribosyl)-5-amino-4-(N-succinocarboxamide)-imidazole. ATP + 1-(5-Phospho-D-ribosyl)-5-amino-4-imidazolecarboxylate + L-Aspartate <=> ADP + Orthophosphate + 1-(5'-Phosphoribosyl)-5-amino-4-(N-succinocarboxamide)-imidazole (R04591, EC 6.3.2.6). Catalysed by phosphoribosylaminoimidazole-succinocarboxamide synthase: Snov_2147.
9. 1-(5'-Phosphoribosyl)-5-amino-4-(N-succinocarboxamide)-imidazole <=> 1-(5'-Phosphoribosyl)-5-amino-4-imidazolecarboxamide. 1-(5'-Phosphoribosyl)-5-amino-4-(N-succinocarboxamide)-imidazole <=> Fumarate + 1-(5'-Phosphoribosyl)-5-amino-4-imidazolecarboxamide (R04559, EC 4.3.2.2). Catalysed by adenylosuccinate lyase: Snov_2143.
10. 1-(5'-Phosphoribosyl)-5-amino-4-imidazolecarboxamide <=> 1-(5'-Phosphoribosyl)-5-formamido-4-imidazolecarboxamide. 10-Formyltetrahydrofolate + 1-(5'-Phosphoribosyl)-5-amino-4-imidazolecarboxamide <=> Tetrahydrofolate + 1-(5'-Phosphoribosyl)-5-formamido-4-imidazolecarboxamide (R04560, EC 2.1.2.3). Catalysed by phosphoribosylaminoimidazolecarboxamide formyltransferase / IMP cyclohydrolase: Snov_2815.
11. 1-(5'-Phosphoribosyl)-5-formamido-4-imidazolecarboxamide <=> IMP. IMP + H2O <=> 1-(5'-Phosphoribosyl)-5-formamido-4-imidazolecarboxamide (R01127, EC 3.5.4.10). Catalysed by phosphoribosylaminoimidazolecarboxamide formyltransferase / IMP cyclohydrolase: Snov_2815.

Histidine biosynthesis, PRPP => histidine (module M00026, complete in this genome):
1. 5-Phospho-alpha-D-ribose 1-diphosphate <=> 1-(5-Phospho-D-ribosyl)-ATP. 1-(5-Phospho-D-ribosyl)-ATP + Diphosphate <=> ATP + 5-Phospho-alpha-D-ribose 1-diphosphate (R01071, EC 2.4.2.17). Catalysed by ATP phosphoribosyltransferase: Snov_4459; ATP phosphoribosyltransferase regulatory subunit: Snov_4458.
2. 1-(5-Phospho-D-ribosyl)-ATP <=> Phosphoribosyl-AMP. 1-(5-Phospho-D-ribosyl)-ATP + H2O <=> Phosphoribosyl-AMP + Diphosphate (R04035, EC 3.6.1.31). Catalysed by phosphoribosyl-ATP pyrophosphohydrolase: Snov_3289, Snov_3831.
3. Phosphoribosyl-AMP <=> 5-(5-Phospho-D-ribosylaminoformimino)-1-(5-phosphoribosyl)-imidazole-4-carboxamide. Phosphoribosyl-AMP + H2O <=> 5-(5-Phospho-D-ribosylaminoformimino)-1-(5-phosphoribosyl)-imidazole-4-carboxamide (R04037, EC 3.5.4.19). Catalysed by phosphoribosyl-AMP cyclohydrolase: Snov_2019.
4. 5-(5-Phospho-D-ribosylaminoformimino)-1-(5-phosphoribosyl)-imidazole-4-carboxamide <=> N-(5'-Phospho-D-1'-ribulosylformimino)-5-amino-1-(5''-phospho-D-ribosyl)-4-imidazolecarboxamide (R04640, EC 5.3.1.16). Catalysed by phosphoribosylformimino-5-aminoimidazole carboxamide ribotide isomerase: Snov_0747, Snov_3829.
5. N-(5'-Phospho-D-1'-ribulosylformimino)-5-amino-1-(5''-phospho-D-ribosyl)-4-imidazolecarboxamide <=> D-erythro-1-(Imidazol-4-yl)glycerol 3-phosphate. N-(5'-Phospho-D-1'-ribulosylformimino)-5-amino-1-(5''-phospho-D-ribosyl)-4-imidazolecarboxamide + L-Glutamine <=> D-erythro-1-(Imidazol-4-yl)glycerol 3-phosphate + 1-(5'-Phosphoribosyl)-5-amino-4-imidazolecarboxamide + L-Glutamate (R04558, EC 4.3.2.10). Catalysed by imidazole glycerol-phosphate synthase subunit HisF: Snov_3830; imidazole glycerol-phosphate synthase subunit HisH: Snov_3828.
6. D-erythro-1-(Imidazol-4-yl)glycerol 3-phosphate <=> 3-(Imidazol-4-yl)-2-oxopropyl phosphate. D-erythro-1-(Imidazol-4-yl)glycerol 3-phosphate <=> 3-(Imidazol-4-yl)-2-oxopropyl phosphate + H2O (R03457, EC 4.2.1.19). Catalysed by imidazoleglycerol-phosphate dehydratase: Snov_3826.
7. 3-(Imidazol-4-yl)-2-oxopropyl phosphate <=> L-Histidinol phosphate. L-Histidinol phosphate + 2-Oxoglutarate <=> 3-(Imidazol-4-yl)-2-oxopropyl phosphate + L-Glutamate (R03243, EC 2.6.1.9). Catalysed by histidinol-phosphate aminotransferase: Snov_3471.
8. L-Histidinol phosphate <=> L-Histidinol. L-Histidinol phosphate + H2O <=> L-Histidinol + Orthophosphate (R03013, EC 3.1.3.15). Catalysed by histidinol-phosphatase: Snov_2708.
9. L-Histidinol <=> L-Histidinal. L-Histidinol + NAD+ <=> L-Histidinal + NADH + H+ (R03012, EC 1.1.1.23). Catalysed by histidinol dehydrogenase: Snov_0129.
10. L-Histidinal <=> L-Histidine. L-Histidinal + H2O + NAD+ <=> L-Histidine + NADH + H+ (R01163, EC 1.1.1.23). Catalysed by histidinol dehydrogenase: Snov_0129.

Lysine biosynthesis, succinyl-DAP pathway, aspartate => lysine (module M00016, complete in this genome):
1. L-Aspartate <=> 4-Phospho-L-aspartate. ATP + L-Aspartate <=> ADP + 4-Phospho-L-aspartate (R00480, EC 2.7.2.4). Catalysed by aspartate kinase: Snov_2723.
2. 4-Phospho-L-aspartate <=> L-Aspartate 4-semialdehyde. L-Aspartate 4-semialdehyde + Orthophosphate + NADP+ <=> 4-Phospho-L-aspartate + NADPH + H+ (R02291, EC 1.2.1.11). Catalysed by aspartate-semialdehyde dehydrogenase: Snov_2825.
3. L-Aspartate 4-semialdehyde <=> (2S,4S)-4-Hydroxy-2,3,4,5-tetrahydrodipicolinate. L-Aspartate 4-semialdehyde + Pyruvate <=> (2S,4S)-4-Hydroxy-2,3,4,5-tetrahydrodipicolinate + H2O (R10147, EC 4.3.3.7). Catalysed by 4-hydroxy-tetrahydrodipicolinate synthase: Snov_0175, Snov_1623, Snov_1921, Snov_2522, Snov_2718.
4. (2S,4S)-4-Hydroxy-2,3,4,5-tetrahydrodipicolinate <=> 2,3,4,5-Tetrahydrodipicolinate. 2,3,4,5-Tetrahydrodipicolinate + NAD+ + H2O <=> (2S,4S)-4-Hydroxy-2,3,4,5-tetrahydrodipicolinate + NADH + H+ (R04198, EC 1.17.1.8). Catalysed by 4-hydroxy-tetrahydrodipicolinate reductase: Snov_0325, Snov_3158. Alternatively: 2,3,4,5-Tetrahydrodipicolinate + NADP+ + H2O <=> (2S,4S)-4-Hydroxy-2,3,4,5-tetrahydrodipicolinate + NADPH + H+ (R04199, EC 1.17.1.8). Catalysed by 4-hydroxy-tetrahydrodipicolinate reductase: Snov_0325, Snov_3158.
5. 2,3,4,5-Tetrahydrodipicolinate <=> N-Succinyl-2-L-amino-6-oxoheptanedioate. Succinyl-CoA + 2,3,4,5-Tetrahydrodipicolinate + H2O <=> CoA + N-Succinyl-2-L-amino-6-oxoheptanedioate (R04365, EC 2.3.1.117). Catalysed by 2,3,4,5-tetrahydropyridine-2,6-dicarboxylate N-succinyltransferase: Snov_4015.
